Ascorbate and aldarate metabolism in Klebsiella pneumoniae ATCC BAA 2146
Subsystem of AGORA2 Klebsiella pneumoniae ATCC BAA 2146, a genome-scale metabolic model of Klebsiella pneumoniae ATCC BAA 2146, version 2.01. It holds 8 reactions and 14 genes.
Reactions are grouped by the subsystem they have in other AGORA2 strains.

1. L-ascorbate 6-phosphate lactonase (ASCBPL), EC 3.1.1.-
   L-ascorbate-6-phosphate + H2O → 3-keto-L-gulonate-6-phosphate + H+  (cytoplasm)
   Genes: G000_RS02750

2. 2,5-diketo-D-gluconate reductase (NADPH) (DKGR)
   2,5-diketo-D-gluconate + H+ + NADPH ⇌ 5-Dehydro-D-gluconate + NADP+  (cytoplasm)
   Genes: WP_002908285.1 or WP_004175724.1

3. galactarate dehydratase (GALCTD), EC 4.2.1.42
   D-Galactarate → 5-Dehydro-4-deoxy-D-glucarate + H2O  (cytoplasm)
   Genes: G000_RS07910 or G000_RS13685 or WP_002883303.1 or G000_RS04190

4. 5-dehydro-4-deoxyglucarate aldolase (GLCRAL), EC 4.1.2.20
   5-Dehydro-4-deoxy-D-glucarate → 2-Hydroxy-3-oxopropanoate + Pyruvate  (cytoplasm)
   Genes: G000_RS07925

5. 2-dehydro-3-deoxyglucarate aldolase (EC 4.1.2.20) (2DH3DGLCA)
   2-Hydroxy-3-oxopropanoate + Pyruvate ⇌ 2-Dehydro-3-deoxy-D-glucarate  (cytoplasm)
   Genes: G000_RS07925

6. glucarate dehydratase (GLCRD), EC 4.2.1.40
   D-glucarate(2-) → 5-Dehydro-4-deoxy-D-glucarate + H2O  (cytoplasm)
   Genes: G000_RS10175 or WP_002915224.1 or WP_002915223.1 or WP_002892496.1 or WP_002886970.1

7. D-glucarate hydro-lyase (GLCRHL), EC 4.2.1.40
   D-glucarate(2-) → 2-Dehydro-3-deoxy-D-glucarate + H2O  (cytoplasm)
   Genes: WP_002915223.1 or WP_002915224.1 or G000_RS10175 or WP_002892496.1 or WP_002886970.1

8. L-Gulono-1,4-lactone lactonohydrolase (LGCN14LACH)
   L-gulono-1,4-lactone + H2O ⇌ L-gulonate + H+  (cytoplasm)
   Genes: WP_002889433.1